AGORA2 Enterococcus faecium UAA825: Cell wall biosynthesis
Organism: Enterococcus faecium UAA825
57 reactions and 26 genes.

1. CDP-glycerol polyglycerophosphate glycerophosphotransferase
   N-Acetyl-beta-D-mannosaminyl-1,4-N-acetyl-D- glucosaminyldiphosphoundecaprenol + 45 CDPglycerol ⇌ 45 CMP + 45 H+ + Prenol-45n teichoic acid  (cytosol)
   MetaNetX MNXR28650

2. D-alanine-polyphosphoribitol ligase
   45 D-alanine + 45 ATP + Prenol-45n teichoic acid → 45 AMP + 45 H2O + 45 Diphosphate + Prenol-45n teichoic acid-alanine substituted  (cytosol)
   Genes: SKM_RS06735 and SKM_RS06740 and SKM_RS06745 and (SKM_RS06730 or SKM_RS06725)
   MetaNetX MNXR28649

3. Teichoic acid D-alanine substituted export
   Peptidoglycan polymer (n-1 subunits) + Prenol-45n teichoic acid-alanine substituted ⇌ glycerol teichoic acid (n=45), linked, D-ala substituted + Undecaprenyl phosphate  (cytosol)
   Genes: (SKM_RS07445 or SKM_RS08990) and SKM_RS07440
   MetaNetX MNXR28654

4. UDP-N-acetylglucosamine:undecaprenylphosphate N-acetylglucosamine -1-phosphate transferase, EC 2.7.8.33
   UDP-N-acetyl-alpha-D-glucosamine(2-) + Undecaprenyl phosphate → UMP + Undecaprenyl diphospho N-acetyl-glucosamine  (cytosol)
   Genes: SKM_RS07390
   MetaNetX MNXR81467

5. Minor teichoic acid synthesis (n=30)
   H2O + 30 UDP-N-acetyl-D-galactosamine(2-) + 30 UDPglucose ⇌ minor teichoic acid (acetylgalactosamine glucose phosphate, n=30) + 30 UDP + 30 UMP  (cytosol)
   MetaNetX MNXR84311

6. phospho-N-acetylmuramoyl-pentapeptide-transferase (gamma-glutamate), EC 2.7.8.13
   UDP-N-acetylmuramoyl-L-alanyl-gamma-D-glutamyl-L-lysyl-D-alanyl-D-alanine + Undecaprenyl phosphate → Undecaprenyl-diphospho-N-acetylmuramoyl-L-alanyl-gamma-D-glutamyl-L-lysyl-D-alanyl-D-alanine + UMP  (cytosol)
   Genes: SKM_RS06940
   MetaNetX MNXR55822

7. UDP-N-acetylglucosamine-N-acetylmuramyl-(pentapeptide)pyrophosphoryl-undecaprenol N-acetylglucosamine transferase, EC 2.4.1.227
   Undecaprenyl-diphospho-N-acetylmuramoyl-L-alanyl-gamma-D-glutamyl-L-lysyl-D-alanyl-D-alanine + UDP-N-acetyl-alpha-D-glucosamine(2-) → H+ + Undecaprenyl-diphospho-N-acetylmuramoyl-(N-acetylglucosamine)-L-alanyl-gamma-D-glutamyl-L-lysyl-D-alanyl-D-alanine + UDP  (cytosol)
   Genes: SKM_RS06950
   MetaNetX MNXR55984

8. glutamine synthetase (uaaGgla), EC 6.3.1.2
   ATP + Ammonium + Undecaprenyl-diphospho-N-acetylmuramoyl-(N-acetylglucosamine)-L-alanyl-gamma-D-glutamyl-L-lysyl-D-alanyl-D-alanine → ADP + H+ + phosphate + Undecaprenyl-diphospho-N-acetylmuramoyl-(N-acetylglucosamine)-L-alanyl-D-isoglutaminyl-L-lysyl-D-alanyl-D-alanine  (cytosol)
   Genes: SKM_RS06565
   MetaNetX MNXR83020

9. phospho-N-acetylmuramoyl-pentapeptide-transferase (meso-2,6-diaminopimelate), EC 2.7.8.13
   Undecaprenyl phosphate + UDP-N-acetylmuramoyl-L-alanyl-D-glutamyl-meso-2,6-diaminopimeloyl-D-alanyl-D-alanine → Undecaprenyl-diphospho-N-acetylmuramoyl-L-alanyl-D-glutamyl-meso-2,6-diaminopimeloyl-D-alanyl-D-alanine + UMP  (cytosol)
   Genes: SKM_RS06940
   MetaNetX MNXR4101

10. UDP-N-acetylglucosamine-N-acetylmuramyl-(pentapeptide)pyrophosphoryl-undecaprenol N-acetylglucosamine transferase, EC 2.4.1.227
   UDP-N-acetyl-alpha-D-glucosamine(2-) + Undecaprenyl-diphospho-N-acetylmuramoyl-L-alanyl-D-glutamyl-meso-2,6-diaminopimeloyl-D-alanyl-D-alanine → H+ + Undecaprenyl-diphospho-N-acetylmuramoyl-(N-acetylglucosamine)-L-ala-D-glu-meso-2,6-diaminopimeloyl-D-ala-D-ala + UDP  (cytosol)
   Genes: SKM_RS06950
   MetaNetX MNXR55985

11. glutamine synthetase (uaagmda), EC 6.3.1.2
   ATP + Ammonium + Undecaprenyl-diphospho-N-acetylmuramoyl-(N-acetylglucosamine)-L-ala-D-glu-meso-2,6-diaminopimeloyl-D-ala-D-ala → ADP + H+ + phosphate + Undecaprenyl-diphospho-N-acetylmuramoyl-(N-acetylglucosamine)-L-alanyl-D-glutaminyl-meso-2,6-diaminopimeloyl-D-alanyl-D-alanine  (cytosol)
   Genes: SKM_RS06565
   MetaNetX MNXR83021

12. Peptidoglycan subunit synthesis
   Peptidoglycan polymer (n-1 subunits) + H+ + Undecaprenyl-diphospho-N-acetylmuramoyl-(N-acetylglucosamine)-L-ala-D-glu-meso-2,6-diaminopimeloyl-D-ala-D-ala → Peptidoglycan polymer (n subunits) + CO2 + Undecaprenyl diphosphate  (cytosol)
   Genes: SKM_RS10205 or SKM_RS11910 or SKM_RS14885
   MetaNetX MNXR67415

13. undecaprenyl-diphosphatase, EC 3.6.1.27
   H2O + Undecaprenyl diphosphate → H+ + phosphate + Undecaprenyl phosphate  (cytosol)
   Genes: SKM_RS11560
   MetaNetX MNXR55989

14. Teichoic acid glucose substituted export
   Peptidoglycan polymer (n-1 subunits) + Prenol-45n teichoic acid-glucose substituted ⇌ glycerol teichoic acid (n=45), linked, glucose substituted + Undecaprenyl phosphate  (cytosol)
   Genes: SKM_RS07440 and (SKM_RS07445 or SKM_RS08990)
   MetaNetX MNXR28653

15. Teichoic acid unsubstituted export
   Peptidoglycan polymer (n-1 subunits) + Prenol-45n teichoic acid ⇌ glycerol teichoic acid (n=45), linked, unsubstituted + Undecaprenyl phosphate  (cytosol)
   Genes: SKM_RS07440 and (SKM_RS07445 or SKM_RS08990)
   MetaNetX MNXR28652

16. Polyglycerol-phosphate alpha-glucosyltransferase
   Prenol-45n teichoic acid + 45 UDPglucose ⇌ 45 H+ + Prenol-45n teichoic acid-glucose substituted + 45 UDP  (cytosol)
   MetaNetX MNXR80491

17. glucosamine-1-phosphate N-acetyltransferase, EC 2.3.1.157
   Acetyl-CoA + D-Glucosamine 1-phosphate → N-Acetyl-D-glucosamine 1-phosphate + CoA + H+  (cytosol)
   Genes: 1157464.3.1080_5_4.peg
   MetaNetX MNXR2417

18. glutamine synthetase (uaaAgld), EC 6.3.1.2
   ATP + Ammonium + Undecaprenyl-diphospho-N-acetylmuramoyl-(N-acetylglucosamine)-L-alanyl-D-glutamyl-L-lysyl-D-alanyl-D-alanine → ADP + H+ + phosphate + Undecaprenyl-diphospho-N-acetylmuramoyl-(N-acetylglucosamine)-L-alanyl-D-glutaminyl-L-lysyl-D-alanyl-D-alanine  (cytosol)
   Genes: SKM_RS06565
   MetaNetX MNXR83019

19. Hexadecanoyl(palmitoyl)-glycerol-3-phosphate O-acyltransferase
   Glycerol 3-phosphate + fa6coa,Iso-C16:0 CoA Isohexadecanoyl-CoA ⇌ 1-hexadecanoyl-sn-glycerol 3-phosphate + CoA  (cytosol)
   Genes: SKM_RS11035 and SKM_RS03630
   MetaNetX MNXR80496

20. isoheptadecanoyl-UDP-glucosyltransferase (monoglucosyl)
   1,2-Diisoheptadecanoyl-sn-glycerol + UDPglucose ⇌ H+ + Monoglucosyl-1,2 diisoheptadecanoylglycerol + UDP  (cytosol)
   MetaNetX MNXR80528

21. isoheptadecanoyl-UDP-glucosyltransferase (diglucosyl)
   Monoglucosyl-1,2 diisoheptadecanoylglycerol + UDPglucose ⇌ Diglucosyl-1,2 diisoheptadecanoylglycerol + H+ + UDP  (cytosol)
   MetaNetX MNXR80519

22. isoheptadecanoyl-lipoteichoic acid synthesis (n=24), linked, unsubstituted, EC 2.7.8.12
   24 CDPglycerol + Diglucosyl-1,2 diisoheptadecanoylglycerol ⇌ 24 CMP + 24 H+ + Isoheptadecanoyllipoteichoic acid (n=24), linked, unsubstituted  (cytosol)
   MetaNetX MNXR28749

23. Isoheptadecanoyl-lipoteichoic acid synthesis n=24 linked glucose substituted
   Isoheptadecanoyllipoteichoic acid (n=24), linked, unsubstituted + 24 UDPglucose ⇌ 24 H+ + Isoheptadecanoyllipoteichoic acid (n=24), linked, glucose substituted + 24 UDP  (cytosol)
   MetaNetX MNXR80537

24. Isoheptadecanoyl-lipoteichoic acid synthesis n=24 unlinked D-alanine substituted
   24 D-alanine + 24 ATP + Isoheptadecanoyllipoteichoic acid (n=24), linked, unsubstituted → 24 AMP + 24 H2O + Isoheptadecanoyllipoteichoic acid (n=24), linked, D-alanine substituted + 24 Diphosphate  (cytosol)
   Genes: SKM_RS06745
   MetaNetX MNXR28776

25. isoheptadecanoyl-lipoteichoic acid synthesis (n=24), linked, N-acetylglucosamine substituted, EC 2.7.8.-
   Isoheptadecanoyllipoteichoic acid (n=24), linked, unsubstituted + 24 UDP-N-acetyl-alpha-D-glucosamine(2-) ⇌ 24 H+ + Isoheptadecanoyllipoteichoic acid (n=24), linked, N-acetyl-D-glucosamine + 24 UDP  (cytosol)
   Genes: SKM_RS07390
   MetaNetX MNXR67457

26. phosphoglucosamine mutase, EC 5.4.2.10
   D-Glucosamine 1-phosphate ⇌ D-Glucosamine 6-phosphate  (cytosol)
   Genes: 1157464.3.2069_3.peg or 1157464.3.485_3.peg
   MetaNetX MNXR4183

27. Stearoyl-glycerol-3-phosphate O-acyltransferase
   Glycerol 3-phosphate + Stearoyl-CoA (n-C18:0CoA) → 1-octadecanoyl-sn-glycerol 3-phosphate + CoA  (cytosol)
   Genes: SKM_RS03630 and SKM_RS11035
   MetaNetX MNXR92341

28. Stearoyl-UDP-glucosyltransferase monoglucosyl
   1,2-Diacyl-sn-glycerol (dioctadecanoyl, n-C18:0) + UDPglucose → H+ + Monoglucosyl-1,2 distearoylglycerol + UDP  (cytosol)
   MetaNetX MNXR94335

29. Stearoyl-UDP-glucosyltransferase diglucosyl
   Monoglucosyl-1,2 distearoylglycerol + UDPglucose → Diglucosyl-1,2 distearoylglycerol + H+ + UDP  (cytosol)
   MetaNetX MNXR80518

30. stearoyl-lipoteichoic acid synthesis (n=24), linked, unsubstituted, EC 2.7.8.12
   24 CDPglycerol + Diglucosyl-1,2 distearoylglycerol ⇌ 24 CMP + 24 H+ + Stearoyllipoteichoic acid (n=24), linked, unsubstituted  (cytosol)
   MetaNetX MNXR28748

31. Stearoyl-lipoteichoic acsd synthesis n=24 linked glucose substituted
   Stearoyllipoteichoic acid (n=24), linked, unsubstituted + 24 UDPglucose ⇌ 24 H+ + Stearoyllipoteichoic acid (n=24), linked, glucose substituted + 24 UDP  (cytosol)
   MetaNetX MNXR80536

32. Stearoyl-lipoteichoic acid synthesis n=24 unlinked D-alanine substituted
   24 D-alanine + 24 ATP + Stearoyllipoteichoic acid (n=24), linked, unsubstituted → 24 AMP + 24 H2O + 24 Diphosphate + Stearoyllipoteichoic acid (n=24), linked, D-alanine substituted  (cytosol)
   Genes: SKM_RS06745
   MetaNetX MNXR28775

33. stearoyl-lipoteichoic acid synthesis (n=24), linked, N-acetylglucosamine substituted, EC 2.7.8.-
   Stearoyllipoteichoic acid (n=24), linked, unsubstituted + 24 UDP-N-acetyl-alpha-D-glucosamine(2-) ⇌ 24 H+ + Stearoyllipoteichoic acid (n=24), linked, N-acetyl-D-glucosamine + 24 UDP  (cytosol)
   Genes: SKM_RS07390
   MetaNetX MNXR67456

34. Tetradecanoyl-CoA(myristoyl)-glycerol-3-phosphate O-acyltransferase
   Glycerol 3-phosphate + Tetradecanoyl-CoA (n-C14:0CoA) ⇌ 1-tetradecanoyl-sn-glycerol 3-phosphate + CoA  (cytosol)
   Genes: SKM_RS03630 and SKM_RS11035
   MetaNetX MNXR28660

35. DTDP-4-Dehydrorhamnose 3, 5-Epimerase, EC 5.1.3.13
   dTDP-4-dehydro-6-deoxy-alpha-D-glucose(2-) → dTDP-4-dehydro-6-deoxy-L-mannose(2-)  (cytosol)
   Genes: SKM_RS07415
   MetaNetX MNXR74752

36. anteisoheptadecanoyl-lipoteichoic acid synthesis (n=24), linked, unsubstituted, EC 2.7.8.12
   24 CDPglycerol + Diglucosyl-1,2 dianteisoheptadecanoylglycerol ⇌ Anteisoheptadecanoyllipoteichoic acid (n=24), linked, unsubstituted + 24 CMP + 24 H+  (cytosol)
   MetaNetX MNXR28750

37. Anteisoheptadecanoyl-lipoteichoic acid synthesis n=24 linked glucose substituted
   Anteisoheptadecanoyllipoteichoic acid (n=24), linked, unsubstituted + 24 UDPglucose ⇌ Anteisoheptadecanoyllipoteichoic acid (n=24), linked, glucose substituted + 24 H+ + 24 UDP  (cytosol)
   MetaNetX MNXR80538

38. Anteisoheptadecanoyl-lipoteichoic acid synthesis n=24 unlinked D-alanine substituted
   Anteisoheptadecanoyllipoteichoic acid (n=24), linked, unsubstituted + 24 D-alanine + 24 ATP → Anteisoheptadecanoyllipoteichoic acid (n=24), linked, D-alanine substituted + 24 AMP + 24 H2O + 24 Diphosphate  (cytosol)
   Genes: SKM_RS06745
   MetaNetX MNXR28777

39. anteisoheptadecanoyl-lipoteichoic acid synthesis (n=24), linked, N-acetylglucosamine substituted, EC 2.7.8.-
   Anteisoheptadecanoyllipoteichoic acid (n=24), linked, unsubstituted + 24 UDP-N-acetyl-alpha-D-glucosamine(2-) ⇌ Anteisoheptadecanoyllipoteichoic acid (n=24), linked, N-acetyl-D-glucosamine + 24 H+ + 24 UDP  (cytosol)
   Genes: SKM_RS07390
   MetaNetX MNXR67458

40. Myristoyl-lipoteichoic acid synthesis n=24 unlinked D-alanine substituted
   24 D-alanine + 24 ATP + Myristoyllipoteichoic acid (n=24), linked, unsubstituted → 24 AMP + 24 H2O + Myristoyllipoteichoic acid (n=24), linked, D-alanine substituted + 24 Diphosphate  (cytosol)
   Genes: SKM_RS06745
   MetaNetX MNXR94336

41. Palmitoyl-lipoteichoic acid synthesis n=24 unlinked D-alanine substituted
   24 D-alanine + 24 ATP + Palmitoyllipoteichoic acid (n=24), linked, unsubstituted → 24 AMP + 24 H2O + Palmitoyllipoteichoic acid (n=24), linked, D-alanine substituted + 24 Diphosphate  (cytosol)
   Genes: SKM_RS06745
   MetaNetX MNXR28773

42. Anteisopentadecanoyl-lipoteichoic acid synthesis n=24 unlinked D-alanine substituted
   Anteisopentadecanoyllipoteichoic acid (n=24), linked, unsubstituted + 24 D-alanine + 24 ATP → Anteisopentadecanoyllipoteichoic acid (n=24), linked, D-alanine substituted + 24 AMP + 24 H2O + 24 Diphosphate  (cytosol)
   Genes: SKM_RS06745
   MetaNetX MNXR80543

43. Isotetradecanoyl-lipoteichoic acid synthesis n=24 unlinked D-alanine substituted
   24 D-alanine + 24 ATP + Isotetradecanoyllipoteichoic acid (n=24), linked, unsubstituted → 24 AMP + 24 H2O + Isotetradecanoyllipoteichoic acid (n=24), linked, D-alanine substituted + 24 Diphosphate  (cytosol)
   Genes: SKM_RS06745
   MetaNetX MNXR28778

44. Isopentadecanoyl-lipoteichoic acid synthesis n=24 unlinked D-alanine substituted
   24 D-alanine + 24 ATP + Isopentadecanoyllipoteichoic acid (n=24), linked, unsubstituted → 24 AMP + 24 H2O + Isopentadecanoyllipoteichoic acid (n=24), linked, D-alanine substituted + 24 Diphosphate  (cytosol)
   Genes: SKM_RS06745
   MetaNetX MNXR28779

45. Isohexadecanoyl-lipoteichoic acid synthesis n=24 unlinked D-alanine substituted
   24 D-alanine + 24 ATP + Isohexadecanoyllipoteichoic acid (n=24), linked, unsubstituted → 24 AMP + 24 H2O + Isohexadecanoyllipoteichoic acid (n=24), linked, D-alanine substituted + 24 Diphosphate  (cytosol)
   Genes: SKM_RS06745
   MetaNetX MNXR28781

46. myristoyl-lipoteichoic acid synthesis (n=24), linked, N-acetylglucosamine substituted, EC 2.7.8.-
   Myristoyllipoteichoic acid (n=24), linked, unsubstituted + 24 UDP-N-acetyl-alpha-D-glucosamine(2-) ⇌ 24 H+ + Myristoyllipoteichoic acid (n=24), linked, N-acetyl-D-glucosamine + 24 UDP  (cytosol)
   Genes: SKM_RS07390
   MetaNetX MNXR67455

47. palmitoyl-lipoteichoic acid synthesis (n=24), linked, N-acetylglucosamine substituted, EC 2.7.8.-
   Palmitoyllipoteichoic acid (n=24), linked, unsubstituted + 24 UDP-N-acetyl-alpha-D-glucosamine(2-) ⇌ 24 H+ + Palmitoyllipoteichoic acid (n=24), linked, N-acetyl-D-glucosamine + 24 UDP  (cytosol)
   Genes: SKM_RS07390
   MetaNetX MNXR67454

48. anteisopentadecanoyl-lipoteichoic acid synthesis (n=24), linked, N-acetylglucosamine substituted, EC 2.7.8.-
   Anteisopentadecanoyllipoteichoic acid (n=24), linked, unsubstituted + 24 UDP-N-acetyl-alpha-D-glucosamine(2-) ⇌ Anteisopentadecanoyllipoteichoic acid (n=24), linked, N-acetyl-D-glucosamine + 24 H+ + 24 UDP  (cytosol)
   Genes: SKM_RS07390
   MetaNetX MNXR67461

49. isotetradecanoyl-lipoteichoic acid synthesis (n=24), linked, N-acetylglucosamine substituted, EC 2.7.8.-
   Isotetradecanoyllipoteichoic acid (n=24), linked, unsubstituted + 24 UDP-N-acetyl-alpha-D-glucosamine(2-) ⇌ 24 H+ + Isotetradecanoyllipoteichoic acid (n=24), linked, N-acetyl-D-glucosamine + 24 UDP  (cytosol)
   Genes: SKM_RS07390
   MetaNetX MNXR67459

50. isopentadecanoyl-lipoteichoic acid synthesis (n=24), linked, N-acetylglucosamine substituted, EC 2.7.8.-
   Isopentadecanoyllipoteichoic acid (n=24), linked, unsubstituted + 24 UDP-N-acetyl-alpha-D-glucosamine(2-) ⇌ 24 H+ + Isopentadecanoyllipoteichoic acid (n=24), linked, N-acetyl-D-glucosamine + 24 UDP  (cytosol)
   Genes: SKM_RS07390
   MetaNetX MNXR67460

51. isohexadecanoyl-lipoteichoic acid synthesis (n=24), linked, N-acetylglucosamine substituted, EC 2.7.8.-
   Isohexadecanoyllipoteichoic acid (n=24), linked, unsubstituted + 24 UDP-N-acetyl-alpha-D-glucosamine(2-) ⇌ 24 H+ + Isohexadecanoyllipoteichoic acid (n=24), linked, N-acetyl-D-glucosamine + 24 UDP  (cytosol)
   Genes: SKM_RS07390
   MetaNetX MNXR67462

52. UDP-N-acetylenolpyruvoylglucosamine reductase, EC 1.1.1.158
   H+ + NADPH + UDP-N-acetyl-3-O-(1-carboxyvinyl)-D-glucosamine → NADP+ + UDP-N-acetylmuramate  (cytosol)
   Genes: SKM_RS06400
   MetaNetX MNXR55988

53. UDP-N-acetylmuramoyl-L-alanine synthetase, EC 6.3.2.8
   L-alanine + ATP + UDP-N-acetylmuramate → ADP + H+ + phosphate + UDP-N-acetylmuramoyl-L-alanine  (cytosol)
   Genes: SKM_RS13030
   MetaNetX MNXR55986

54. UDP-N-acetylmuramoyl-L-alanyl-D-glutamate synthetase, EC 6.3.2.9
   ATP + D-Glutamate + UDP-N-acetylmuramoyl-L-alanine → ADP + H+ + phosphate + UDP-N-acetylmuramoyl-L-alanyl-D-glutamate  (cytosol)
   Genes: SKM_RS06945
   MetaNetX MNXR5205

55. UDP-N-acetylmuramoyl-L-alanyl-D-glutamyl-meso-2,6-diaminopimelate synthetase, EC 6.3.2.13
   meso-2,6-Diaminoheptanedioate + ATP + UDP-N-acetylmuramoyl-L-alanyl-D-glutamate → ADP + H+ + phosphate + UDP-N-acetylmuramoyl-L-alanyl-D-gamma-glutamyl-meso-2,6-diaminopimelate  (cytosol)
   MetaNetX MNXR5186

56. UDP-N-acetylmuramoyl-L-alanyl-D-glutamyl-meso-2,6-diaminopimeloyl-D-alanyl-D-alanine synthetase, EC 6.3.2.15
   D-Alanyl-D-alanine + ATP + UDP-N-acetylmuramoyl-L-alanyl-D-gamma-glutamyl-meso-2,6-diaminopimelate → ADP + H+ + phosphate + UDP-N-acetylmuramoyl-L-alanyl-D-glutamyl-meso-2,6-diaminopimeloyl-D-alanyl-D-alanine  (cytosol)
   MetaNetX MNXR5251

57. Undecaprenyl diphosphate synthase, EC 2.5.1.31
   Farnesyl diphosphate + 8 Isopentenyl diphosphate → 8 Diphosphate + Undecaprenyl diphosphate  (cytosol)
   Genes: SKM_RS13565
   MetaNetX MNXR55990

Genes: SKM_RS07390, SKM_RS06735, SKM_RS06740, SKM_RS06745, SKM_RS06730, SKM_RS06725, 1157464.3.1080_5_4.peg, SKM_RS06565, SKM_RS11035, SKM_RS03630, SKM_RS06940, SKM_RS10205, SKM_RS11910, SKM_RS14885, 1157464.3.2069_3.peg, 1157464.3.485_3.peg, SKM_RS07415, SKM_RS07445, SKM_RS08990, SKM_RS07440, SKM_RS06950, SKM_RS06945, SKM_RS13030, SKM_RS06400, SKM_RS11560, SKM_RS13565